Nitrogen metabolism in Corynebacterium pseudotuberculosis PAT10
Subsystem of Path2Models BMID000000142157, a genome-scale metabolic model of Corynebacterium pseudotuberculosis PAT10. It holds 18 reactions and 11 genes.
The model assigns no subsystems; reactions are grouped by the KEGG pathway of their KEGG reaction, so a group may be only a fragment of its pathway. Arrows are two-way because the pipeline did not curate directions.

reaction | equation | compartment | EC | gene rule | PMID
L-Glutamate:ammonia ligase (ADP-forming) | H(+) + L-glutamine zwitterion + ADP + phosphate <-> NH4(+) + ATP + L-glutamate | intracellular | 6.3.1.2 | CpPAT10_1441 or CpPAT10_1482 | -
L-Glutamate:NADP+ oxidoreductase (deaminating) | H2O + NADP(+) + L-glutamate <-> H(+) + NH4(+) + 2-oxoglutarate + NADPH | intracellular | 1.4.1.13, 1.4.1.2, 1.4.1.3, 1.4.1.4 | CpPAT10_1338 | -
L-glutamate:NAD+ oxidoreductase (deaminating) | H2O + NAD(+) + L-glutamate <-> H(+) + NADH(2-) + NH4(+) + 2-oxoglutarate | intracellular | 1.4.1.2, 1.4.1.3, 1.4.1.4 | CpPAT10_1338 | -
L-glutamate:NAD+ oxidoreductase (transaminating) | H(+) + NADH(2-) + 2-oxoglutarate + L-glutamine zwitterion <-> NAD(+) + 2 L-glutamate | intracellular | 1.4.1.14 | CpPAT10_1338 or CpPAT10_1423 | -
L-Glutamate:NADP+ oxidoreductase (transaminating) | H(+) + 2-oxoglutarate + L-glutamine zwitterion + NADPH <-> NADP(+) + 2 L-glutamate | intracellular | 1.4.1.13 | CpPAT10_1338 or CpPAT10_1423 | -
nitrous-oxide:NADP+ oxidoreductase | H2O + NADP(+) + dinitrogen oxide <-> H(+) + 2 nitric oxide + NADPH | intracellular | 1.7.1.14, 1.7.2.5 | CpPAT10_0127 | -
nitric-oxide:ferricytochrome-c oxidoreductase | H2O + nitric oxide + ferricytochrome c <-> H(+) + nitrite + ferrocytochrome c | intracellular | 1.7.2.1 | CpPAT10_0562 | -
ammonia:ferricytochrome-c oxidoreductase | 6 H(+) + nitrite + 6 ferrocytochrome c <-> NH4(+) + 2 H2O + 6 ferricytochrome c | intracellular | 1.7.2.2 | CpPAT10_1850 or CpPAT10_1851 | -
nitrous-oxide:ferricytochrome-c oxidoreductase | H2O + 2 ferricytochrome c + dinitrogen oxide <-> 2 H(+) + 2 nitric oxide + 2 ferrocytochrome c | intracellular | 1.7.2.5 | CpPAT10_0127 | -
nitric-oxide:oxidized azurin oxidoreductase | H2O + nitric oxide + an oxidized azurin <-> H(+) + nitrite + a reduced azurin | intracellular | 1.7.2.1 | CpPAT10_0562 | -
ethylnitronate:oxygen 2-oxidoreductase (nitrite-forming) | H(+) + nitrite + H2O + flavin mononucleotide + acetaldehyde <-> FMNH2 + nitroethane + dioxygen | intracellular | 1.13.12.16 | CpPAT10_0699 | -
NIRBD-RXN.c | 5 H(+) + 3 NADH(2-) + nitrite <-> NH4(+) + 2 H2O + 3 NAD(+) | intracellular | 1.6.6.-, 1.7.1.4 | CpPAT10_1850 or CpPAT10_1851 | -
nitrous-oxide:NAD+ oxidoreductase | H2O + dinitrogen oxide + NAD(+) <-> H(+) + NADH(2-) + 2 nitric oxide | intracellular | 1.7.1.14, 1.7.2.5, 1.7.99.7 | CpPAT10_0127 | -
R09808 | dinitrogen oxide + dinitrogen <-> hydrogen azide + nitric oxide | intracellular | 1.7.1.14 | CpPAT10_0127 | -
R09809 | H2O + dinitrogen oxide <-> NH4(+) + nitric oxide | intracellular | 1.7.1.14 | CpPAT10_0127 | -
Nitrite reductase (NAD(P)H) | 5 H(+) + nitrite + 3 NADPH <-> NH4(+) + 2 H2O + 3 NADP(+) | intracellular | 1.7.1.4 | CpPAT10_1850 or CpPAT10_1851 | -
Ammonia:ferredoxin oxidoreductase | 7 H(+) + nitrite + 6 reduced ferredoxin <-> NH4(+) + 6 oxidized ferredoxin + 2 H2O | intracellular | 1.7.7.1 | CpPAT10_1850 or CpPAT10_1851 | -
carbonate hydro-lyase (carbon-dioxide-forming) | H(+) + bicarbonate <-> CO(2) + H2O | intracellular | 1.6.5.4, 4.2.1.1 | CpPAT10_0584 or CpPAT10_1769 | -